One subsystem of AGORA2 Enterococcus faecalis CH570, a genome-scale metabolic model of Enterococcus faecalis CH570, version 2.01: 11 reactions and 14 genes.

1. 3-deoxy-D-arabino-heptulosonate 7-phosphate synthetase, EC 4.1.2.15
   D-Erythrose 4-phosphate + H2O + Phosphoenolpyruvate => 2-Dehydro-3-deoxy-D-arabino-heptonate 7-phosphate + phosphate  (cytosol)
   Genes: unknown genes and UM5_RS12030

2. 3-dehydroquinate synthase, EC 4.2.3.4
   2-Dehydro-3-deoxy-D-arabino-heptonate 7-phosphate => 3-Dehydroquinate + phosphate  (cytosol)
   Genes: UM5_RS12035

3. 3-dehydroquinate dehydratase, irreversible, EC 4.2.1.10
   3-Dehydroquinate => 3-Dehydroshikimate + H2O  (cytosol)
   Genes: UM5_RS12830

4. shikimate dehydrogenase, EC 1.1.1.25
   3-Dehydroshikimate + H+ + NADPH <=> NADP+ + Shikimate  (cytosol)
   Genes: UM5_RS12025

5. shikimate kinase, EC 2.7.1.71
   ATP + Shikimate => ADP + H+ + Shikimate 5-phosphate  (cytosol)
   Genes: 1158656.3.1568_1.peg

6. 3-phosphoshikimate 1-carboxyvinyltransferase, EC 2.5.1.19
   Phosphoenolpyruvate + Shikimate 5-phosphate <=> 5-O-(1-Carboxyvinyl)-3-phosphoshikimate + phosphate  (cytosol)
   Genes: 1158656.3.1567.peg

7. chorismate synthase, EC 4.2.3.5
   5-O-(1-Carboxyvinyl)-3-phosphoshikimate => chorismate + phosphate  (cytosol)
   Genes: 1158656.3.1565.peg

8. chorismate mutase, EC 5.4.99.5
   chorismate => Prephenate  (cytosol)
   Genes: 1158656.3.1082_10.peg or 1158656.3.2872_10.peg or 1158656.3.325_10.peg

9. L-arogenate:2-oxoglutarate aminotransferase, EC 2.6.1.57
   L-Arogenate + Oxaloacetate <=> L-aspartate + Prephenate  (cytosol)
   Genes: 1158656.3.2229_21.peg or 1158656.3.230_21.peg or 1158656.3.915_21.peg

10. prephenate dehydratase, EC 4.2.1.51
   H+ + Prephenate => CO2 + H2O + keto-phenylpyruvate  (cytosol)
   Genes: 1158656.3.1569_13.peg

11. Phenylalanine Transaminase, EC 2.6.1.1, 2.6.1.42, 2.6.1.5, 2.6.1.57, 2.6.1.58, 2.6.1.9
   2-Oxoglutarate + L-phenylalanine <=> L-glutamate + keto-phenylpyruvate  (cytosol)
   Genes: 1158656.3.2229_21.peg or 1158656.3.230_21.peg or 1158656.3.915_21.peg

Subsystem: Phenylalanine metabolism